One subsystem of KBase model GCF_000026605.1, a genome-scale metabolic model of Streptococcus equi subsp. zooepidemicus: 3 reactions and 3 genes.
The model file names no subsystems; reactions are grouped by the subsystem or pathway that their identifiers have in BiGG, VMH, KEGG or MetaCyc, so a group may be only a fragment of its pathway.

reaction | equation | compartment | EC | gene rule | PMID
UDP-N-acetylmuramate:L-alanine ligase (ADP-forming) | ATP + L-Alanine + UDP-MurNAc => ADP + Phosphate + H+ + UDP-N-acetylmuramoyl-L-alanine | cytosol | 6.3.2.8 | SZO_RS01790 | -
UDP-N-acetylmuramoyl-L-alanine:D-glutamate ligase(ADP-forming) | ATP + D-Glutamate + UDP-N-acetylmuramoyl-L-alanine => ADP + Phosphate + H+ + UDP-N-acetylmuramoyl-L-alanyl-D-glutamate | cytosol | 6.3.2.9 | SZO_RS07290 | -
glutamate racemase | L-Glutamate <=> D-Glutamate | cytosol | 5.1.1.3 | SZO_RS01845 | -

Genes: SZO_RS01790, SZO_RS07290, SZO_RS01845

Subsystem: D-Glutamine and D-glutamate metabolism